# Metabolic pathways - Hydrocurvibacter sulfurireducens (part 2 of 3)
KEGG pathway hsj01100
Organism: Hydrocurvibacter sulfurireducens (Prokaryotes > Bacteria > Campylobacterota > Hydrocurvibacte)
The steps and any description are KEGG's general ones. This genome's genes are matched to them by orthology.
Only part of this genome's gene assignments is listed here.

[Adenine ribonucleotide biosynthesis, IMP => ADP,ATP (module M00049, complete in this genome)]
3. AMP => ADP. Reaction R00127 or R00333.
4. ADP <=> ATP. ATP + NDP <=> ADP + Nucleoside triphosphate (R00331, EC 2.7.4.6). Catalysed by nucleoside-diphosphate kinase: ndk (WCY03_09190).

[CMP-KDO biosynthesis, ribulose-5P => CMP-KDO (module M00063, complete in this genome)]
1. D-Ribulose 5-phosphate <=> D-Arabinose 5-phosphate. Reaction R01530.
2. D-Arabinose 5-phosphate <=> 3-Deoxy-D-manno-octulosonate 8-phosphate. 3-Deoxy-D-manno-octulosonate 8-phosphate + Orthophosphate <=> Phosphoenolpyruvate + D-Arabinose 5-phosphate + H2O (R03254, EC 2.5.1.55). Catalysed by 2-dehydro-3-deoxyphosphooctonate aldolase (KDO 8-P synthase): kdsA (WCY03_01840).
3. 3-Deoxy-D-manno-octulosonate 8-phosphate <=> 3-Deoxy-D-manno-octulosonate. Reaction R03350.
4. 3-Deoxy-D-manno-octulosonate <=> CMP-3-deoxy-D-manno-octulosonate. CTP + 3-Deoxy-D-manno-octulosonate <=> Diphosphate + CMP-3-deoxy-D-manno-octulosonate (R03351, EC 2.7.7.38). Catalysed by 3-deoxy-manno-octulosonate cytidylyltransferase (CMP-KDO synthetase): kdsB (WCY03_08285).

[UDP-Glc biosynthesis, Glc => UDP-Glc (module M00549, complete in this genome)]
1. alpha-D-Glucose <=> alpha-D-Glucose 6-phosphate. Reaction R01786 or R02189.
2. alpha-D-Glucose 6-phosphate <=> D-Glucose 1-phosphate. D-Glucose 1-phosphate <=> alpha-D-Glucose 6-phosphate (R00959, EC 5.4.2.2). Catalysed by phosphoglucomutase: pgm (WCY03_04870).
3. D-Glucose 1-phosphate <=> UDP-glucose. UTP + D-Glucose 1-phosphate <=> Diphosphate + UDP-glucose (R00289, EC 2.7.7.9). Catalysed by UTP--glucose-1-phosphate uridylyltransferase: galU (WCY03_02810).

[De novo purine biosynthesis, PRPP + glutamine => IMP (module M00048, partly present)]
1. 5-Phospho-alpha-D-ribose 1-diphosphate + L-Glutamine <=> 5-Phosphoribosylamine. 5-Phosphoribosylamine + Diphosphate + L-Glutamate <=> L-Glutamine + 5-Phospho-alpha-D-ribose 1-diphosphate + H2O (R01072, EC 2.4.2.14). Catalysed by amidophosphoribosyltransferase: purF (WCY03_10135).
2. 5-Phosphoribosylamine <=> 5'-Phosphoribosylglycinamide. ATP + 5-Phosphoribosylamine + Glycine <=> ADP + Orthophosphate + 5'-Phosphoribosylglycinamide (R04144, EC 6.3.4.13). Catalysed by phosphoribosylamine---glycine ligase: purD (WCY03_10055).
3. 5'-Phosphoribosylglycinamide <=> 5'-Phosphoribosyl-N-formylglycinamide. 10-Formyltetrahydrofolate + 5'-Phosphoribosylglycinamide <=> Tetrahydrofolate + 5'-Phosphoribosyl-N-formylglycinamide (R04325, EC 2.1.2.2). Catalysed by phosphoribosylglycinamide formyltransferase 1: purN (WCY03_01600).
4. 5'-Phosphoribosyl-N-formylglycinamide <=> 2-(Formamido)-N1-(5'-phosphoribosyl)acetamidine. ATP + 5'-Phosphoribosyl-N-formylglycinamide + L-Glutamine + H2O <=> ADP + Orthophosphate + 2-(Formamido)-N1-(5'-phosphoribosyl)acetamidine + L-Glutamate (R04463, EC 6.3.5.3). Catalysed by phosphoribosylformylglycinamidine synthase subunit PurS: purS (WCY03_03325); phosphoribosylformylglycinamidine synthase subunit PurQ / glutaminase: purQ (WCY03_03320); phosphoribosylformylglycinamidine synthase subunit PurL: purL (WCY03_03545).
5. 2-(Formamido)-N1-(5'-phosphoribosyl)acetamidine <=> Aminoimidazole ribotide. ATP + 2-(Formamido)-N1-(5'-phosphoribosyl)acetamidine <=> ADP + Orthophosphate + Aminoimidazole ribotide (R04208, EC 6.3.3.1). Catalysed by phosphoribosylformylglycinamidine cyclo-ligase: purM (WCY03_10940).
6. Aminoimidazole ribotide <=> 5-Carboxyamino-1-(5-phospho-D-ribosyl)imidazole. Reaction R07404.
7. 5-Carboxyamino-1-(5-phospho-D-ribosyl)imidazole <=> 1-(5-Phospho-D-ribosyl)-5-amino-4-imidazolecarboxylate. Reaction R07405.
8. 1-(5-Phospho-D-ribosyl)-5-amino-4-imidazolecarboxylate <=> 1-(5'-Phosphoribosyl)-5-amino-4-(N-succinocarboxamide)-imidazole. ATP + 1-(5-Phospho-D-ribosyl)-5-amino-4-imidazolecarboxylate + L-Aspartate <=> ADP + Orthophosphate + 1-(5'-Phosphoribosyl)-5-amino-4-(N-succinocarboxamide)-imidazole (R04591, EC 6.3.2.6). Catalysed by phosphoribosylaminoimidazole-succinocarboxamide synthase: purC (WCY03_03330).
9. 1-(5'-Phosphoribosyl)-5-amino-4-(N-succinocarboxamide)-imidazole <=> 1-(5'-Phosphoribosyl)-5-amino-4-imidazolecarboxamide. 1-(5'-Phosphoribosyl)-5-amino-4-(N-succinocarboxamide)-imidazole <=> Fumarate + 1-(5'-Phosphoribosyl)-5-amino-4-imidazolecarboxamide (R04559, EC 4.3.2.2). Catalysed by adenylosuccinate lyase: purB.
10. 1-(5'-Phosphoribosyl)-5-amino-4-imidazolecarboxamide <=> 1-(5'-Phosphoribosyl)-5-formamido-4-imidazolecarboxamide. 10-Formyltetrahydrofolate + 1-(5'-Phosphoribosyl)-5-amino-4-imidazolecarboxamide <=> Tetrahydrofolate + 1-(5'-Phosphoribosyl)-5-formamido-4-imidazolecarboxamide (R04560, EC 2.1.2.3). Catalysed by phosphoribosylaminoimidazolecarboxamide formyltransferase / IMP cyclohydrolase: purH (WCY03_03575).
11. 1-(5'-Phosphoribosyl)-5-formamido-4-imidazolecarboxamide <=> IMP. IMP + H2O <=> 1-(5'-Phosphoribosyl)-5-formamido-4-imidazolecarboxamide (R01127, EC 3.5.4.10). Catalysed by phosphoribosylaminoimidazolecarboxamide formyltransferase / IMP cyclohydrolase: purH.

[Riboflavin biosynthesis, plants and bacteria, GTP => riboflavin/FMN/FAD (module M00125, partly present)]
1. GTP <=> 2,5-Diamino-6-(5-phospho-D-ribosylamino)pyrimidin-4(3H)-one. GTP + 4 H2O <=> Formate + 2,5-Diamino-6-(5-phospho-D-ribosylamino)pyrimidin-4(3H)-one + 2 Orthophosphate (R00425, EC 3.5.4.25). Catalysed by GTP cyclohydrolase II: ribA (WCY03_01750).
2. 2,5-Diamino-6-(5-phospho-D-ribosylamino)pyrimidin-4(3H)-one <=> 5-Amino-6-(5'-phosphoribosylamino)uracil. 2,5-Diamino-6-(5-phospho-D-ribosylamino)pyrimidin-4(3H)-one + H2O <=> 5-Amino-6-(5'-phosphoribosylamino)uracil + Ammonia (R03459, EC 3.5.4.26). Catalysed by diaminohydroxyphosphoribosylaminopyrimidine deaminase / 5-amino-6-(5-phosphoribosylamino)uracil reductase: ribD (WCY03_09305).
3. 5-Amino-6-(5'-phosphoribosylamino)uracil <=> 5-Amino-6-(5'-phospho-D-ribitylamino)uracil. 5-Amino-6-(5'-phospho-D-ribitylamino)uracil + NADP+ <=> 5-Amino-6-(5'-phosphoribosylamino)uracil + NADPH + H+ (R03458, EC 1.1.1.193). Catalysed by diaminohydroxyphosphoribosylaminopyrimidine deaminase / 5-amino-6-(5-phosphoribosylamino)uracil reductase: ribD.
4. 5-Amino-6-(5'-phospho-D-ribitylamino)uracil <=> 5-Amino-6-(1-D-ribitylamino)uracil. Reaction R07280.
5. New starting compound: D-Ribulose 5-phosphate <=> L-3,4-Dihydroxybutan-2-one 4-phosphate. D-Ribulose 5-phosphate <=> L-3,4-Dihydroxybutan-2-one 4-phosphate + Formate (R07281, EC 4.1.99.12). Catalysed by 3,4-dihydroxy 2-butanone 4-phosphate synthase: ribB (WCY03_05710).
6. 5-Amino-6-(1-D-ribitylamino)uracil + L-3,4-Dihydroxybutan-2-one 4-phosphate <=> 6,7-Dimethyl-8-(D-ribityl)lumazine. 5-Amino-6-(1-D-ribitylamino)uracil + L-3,4-Dihydroxybutan-2-one 4-phosphate <=> 6,7-Dimethyl-8-(D-ribityl)lumazine + 2 H2O + Orthophosphate (R04457, EC 2.5.1.78). Catalysed by 6,7-dimethyl-8-ribityllumazine synthase: ribE (WCY03_01845).
7. 6,7-Dimethyl-8-(D-ribityl)lumazine <=> Riboflavin. 2 6,7-Dimethyl-8-(D-ribityl)lumazine <=> Riboflavin + 5-Amino-6-(1-D-ribitylamino)uracil (R00066, EC 2.5.1.9). Catalysed by riboflavin synthase: ribE (WCY03_10330).
8. Riboflavin <=> FMN. Reaction R00549.
9. FMN <=> FAD. Reaction R00161.

[Pentose phosphate pathway (Pentose phosphate cycle) (module M00004, partly present)]
1. beta-D-Glucose 6-phosphate <=> D-Glucono-1,5-lactone 6-phosphate. Reaction R02736 or R10907.
2. D-Glucono-1,5-lactone 6-phosphate <=> 6-Phospho-D-gluconate. Reaction R02035.
3. 6-Phospho-D-gluconate <=> D-Ribulose 5-phosphate. 6-Phospho-D-gluconate + NADP+ <=> D-Ribulose 5-phosphate + CO2 + NADPH + H+ (R01528, EC 1.1.1.44). Catalysed by 6-phosphogluconate dehydrogenase: gnd (WCY03_03850). Alternatively: 6-Phospho-D-gluconate + NAD+ <=> D-Ribulose 5-phosphate + CO2 + NADH + H+ (R10221, EC 1.1.1.343). Catalysed by 6-phosphogluconate dehydrogenase: gnd.
4. D-Ribulose 5-phosphate <=> D-Xylulose 5-phosphate (R01529, EC 5.1.3.1). Catalysed by ribulose-phosphate 3-epimerase: rpe (WCY03_09810).
5. From the product of step 3: D-Ribulose 5-phosphate <=> D-Ribose 5-phosphate. D-Ribose 5-phosphate <=> D-Ribulose 5-phosphate (R01056, EC 5.3.1.6). Catalysed by ribose 5-phosphate isomerase B: rpiB (WCY03_05825).
6. D-Ribose 5-phosphate + D-Xylulose 5-phosphate <=> Sedoheptulose 7-phosphate + D-Glyceraldehyde 3-phosphate. Reaction R01641.
7. Sedoheptulose 7-phosphate + D-Glyceraldehyde 3-phosphate <=> D-Erythrose 4-phosphate + D-Fructose 6-phosphate. Reaction R08575.
8. D-Erythrose 4-phosphate + D-Xylulose 5-phosphate <=> D-Fructose 6-phosphate + D-Glyceraldehyde 3-phosphate. Reaction R01067.
9. D-Fructose 6-phosphate <=> alpha-D-Glucose 6-phosphate. alpha-D-Glucose 6-phosphate <=> D-Fructose 6-phosphate (R13199, EC 5.3.1.9). Catalysed by glucose-6-phosphate isomerase: WCY03_02970.
10. alpha-D-Glucose 6-phosphate <=> beta-D-Glucose 6-phosphate (R02739, EC 5.3.1.9). Catalysed by glucose-6-phosphate isomerase: WCY03_02970.

[Guanine ribonucleotide biosynthesis, IMP => GDP,GTP (module M00050, partly present)]
1. IMP <=> Xanthosine 5'-phosphate. Reaction R01130.
2. Xanthosine 5'-phosphate <=> GMP. ATP + Xanthosine 5'-phosphate + Ammonia <=> AMP + Diphosphate + GMP (R01230, EC 6.3.5.2). Catalysed by GMP synthase (glutamine-hydrolysing): guaA (WCY03_02470). Alternatively: ATP + Xanthosine 5'-phosphate + L-Glutamine + H2O <=> AMP + Diphosphate + GMP + L-Glutamate (R01231, EC 6.3.5.2). Catalysed by GMP synthase (glutamine-hydrolysing): guaA.
3. GMP <=> GDP. ATP + GMP <=> ADP + GDP (R00332, EC 2.7.4.8). Catalysed by guanylate kinase: gmk (WCY03_02095).
4. GDP <=> GTP. ATP + GDP <=> ADP + GTP (R00330, EC 2.7.4.6). Catalysed by nucleoside-diphosphate kinase: ndk.

[Deoxyribonucleotide biosynthesis, ADP/GDP/CDP/UDP => dATP/dGTP/dCTP/dUTP (module M00053, partly present)]
1. ADP <=> dADP. Reaction R02017.
2. dADP <=> dATP. ATP + dADP <=> ADP + dATP (R01137, EC 2.7.4.6). Catalysed by nucleoside-diphosphate kinase: ndk.
3. New starting compound: GDP <=> dGDP. Reaction R02019.
4. dGDP <=> dGTP. ATP + dGDP <=> ADP + dGTP (R01857, EC 2.7.4.6). Catalysed by nucleoside-diphosphate kinase: ndk.
5. New starting compound: CDP <=> dCDP. Reaction R02024.
6. dCDP <=> dCTP. ATP + dCDP <=> ADP + dCTP (R02326, EC 2.7.4.6). Catalysed by nucleoside-diphosphate kinase: ndk.
7. New starting compound: UDP <=> dUDP. Reaction R02018.
8. dUDP <=> dUTP. ATP + dUDP <=> ADP + dUTP (R02331, EC 2.7.4.6). Catalysed by nucleoside-diphosphate kinase: ndk.

[Ornithine-ammonia cycle (module M00978, partly present)]
1. Ammonia <=> L-Glutamine. ATP + L-Glutamate + Ammonia <=> ADP + Orthophosphate + L-Glutamine (R00253, EC 6.3.1.2). Catalysed by glutamine synthetase: glnA (WCY03_10085).
2. L-Glutamine <=> Carbamoyl phosphate. 2 ATP + L-Glutamine + HCO3- + H2O <=> 2 ADP + Orthophosphate + L-Glutamate + Carbamoyl phosphate (R00575, EC 6.3.5.5). Catalysed by carbamoyl-phosphate synthase large subunit: carB (WCY03_08480); carbamoyl-phosphate synthase small subunit: carA (WCY03_10475).
3. Carbamoyl phosphate <=> L-Citrulline. Carbamoyl phosphate + L-Ornithine <=> Orthophosphate + L-Citrulline (R01398, EC 2.1.3.3). Catalysed by ornithine carbamoyltransferase: argF (WCY03_01760).
4. L-Citrulline <=> N-(L-Arginino)succinate. Reaction R01954.
5. N-(L-Arginino)succinate <=> L-Arginine. N-(L-Arginino)succinate <=> Fumarate + L-Arginine (R01086, EC 4.3.2.1). Catalysed by argininosuccinate lyase: argH (WCY03_04770).
6. L-Arginine <=> CO2 + Ammonia. Reaction R13308.

[C10-C20 isoprenoid biosynthesis, bacteria (module M00364, partly present)]
1. Dimethylallyl diphosphate + Isopentenyl diphosphate <=> Geranyl diphosphate. Dimethylallyl diphosphate + Isopentenyl diphosphate <=> Diphosphate + Geranyl diphosphate (R01658, EC 2.5.1.1). Catalysed by geranylgeranyl diphosphate synthase, type II: WCY03_00420.
2. Geranyl diphosphate + Isopentenyl diphosphate <=> trans,trans-Farnesyl diphosphate. Geranyl diphosphate + Isopentenyl diphosphate <=> Diphosphate + trans,trans-Farnesyl diphosphate (R02003, EC 2.5.1.10). Catalysed by geranylgeranyl diphosphate synthase, type II: WCY03_00420.
3. trans,trans-Farnesyl diphosphate + Isopentenyl diphosphate <=> Geranylgeranyl diphosphate. trans,trans-Farnesyl diphosphate + Isopentenyl diphosphate <=> Diphosphate + Geranylgeranyl diphosphate (R02061, EC 2.5.1.29). Catalysed by geranylgeranyl diphosphate synthase, type II: WCY03_00420.

[Pyrimidine ribonucleotide biosynthesis, UMP => UDP/UTP,CDP/CTP (module M00052, partly present)]
1. UMP <=> UDP. ATP + UMP <=> ADP + UDP (R00158, EC 2.7.4.22). Catalysed by uridylate kinase: pyrH (WCY03_08335).
2. UDP <=> UTP. ATP + UDP <=> ADP + UTP (R00156, EC 2.7.4.6). Catalysed by nucleoside-diphosphate kinase: ndk.
3. UTP <=> CTP. Reaction R00571 or R00573.
4. CTP <=> CDP. ATP + CDP <=> ADP + CTP (R00570, EC 2.7.4.6). Catalysed by nucleoside-diphosphate kinase: ndk.

[C1-unit interconversion, prokaryotes (module M00140, partly present)]
1. Tetrahydrofolate <=> 5,10-Methylenetetrahydrofolate. 5,10-Methylenetetrahydrofolate + Glycine + H2O <=> Tetrahydrofolate + L-Serine (R00945, EC 2.1.2.1). Catalysed by glycine hydroxymethyltransferase: WCY03_06920.
2. 5,10-Methylenetetrahydrofolate <=> 5,10-Methenyltetrahydrofolate. 5,10-Methylenetetrahydrofolate + NADP+ <=> 5,10-Methenyltetrahydrofolate + NADPH (R01220, EC 1.5.1.5). Catalysed by methylenetetrahydrofolate dehydrogenase (NADP+) / methenyltetrahydrofolate cyclohydrolase: folD (WCY03_05840).
3. 5,10-Methenyltetrahydrofolate <=> 10-Formyltetrahydrofolate. 5,10-Methenyltetrahydrofolate + H2O <=> 10-Formyltetrahydrofolate + H+ (R01655, EC 3.5.4.9). Catalysed by methylenetetrahydrofolate dehydrogenase (NADP+) / methenyltetrahydrofolate cyclohydrolase: folD.
4. 10-Formyltetrahydrofolate <=> Tetrahydrofolate. Reaction R00943.

[Threonine biosynthesis, aspartate => homoserine => threonine (module M00018, partly present)]
1. L-Aspartate <=> 4-Phospho-L-aspartate. Reaction R00480.
2. 4-Phospho-L-aspartate <=> L-Aspartate 4-semialdehyde. Reaction R02291 (WCY03_02255), as in step 2 of module M00016.
3. L-Aspartate 4-semialdehyde <=> L-Homoserine. Reaction R01773 or R01775.
4. L-Homoserine <=> O-Phospho-L-homoserine. ATP + L-Homoserine <=> ADP + O-Phospho-L-homoserine (R01771, EC 2.7.1.39). Catalysed by homoserine kinase: thrB (WCY03_09325).
5. O-Phospho-L-homoserine <=> L-Threonine. O-Phospho-L-homoserine + H2O <=> L-Threonine + Orthophosphate (R01466, EC 4.2.3.1). Catalysed by threonine synthase: thrC (WCY03_07200).

[CMP-Pse5Ac7Ac biosynthesis, UDP-GlcNAc => CMP-Pse5Ac7Ac (module M01007, partly present)]
1. UDP-N-acetyl-alpha-D-glucosamine <=> UDP-2-acetamido-2,6-dideoxy-beta-L-arabino-hexos-4-ulose. UDP-N-acetyl-alpha-D-glucosamine <=> UDP-2-acetamido-2,6-dideoxy-beta-L-arabino-hexos-4-ulose + H2O (R09697, EC 4.2.1.115). Catalysed by UDP-N-acetylglucosamine 4,6-dehydratase: pseB (WCY03_01095).
2. UDP-2-acetamido-2,6-dideoxy-beta-L-arabino-hexos-4-ulose <=> UDP-4-amino-4,6-dideoxy-N-acetyl-beta-L-altrosamine. UDP-4-amino-4,6-dideoxy-N-acetyl-beta-L-altrosamine + 2-Oxoglutarate <=> UDP-2-acetamido-2,6-dideoxy-beta-L-arabino-hexos-4-ulose + L-Glutamate (R09825, EC 2.6.1.92). Catalysed by UDP-4-amino-4,6-dideoxy-L-N-acetyl-beta-L-altrosamine transaminase: pseC (WCY03_01090).
3. UDP-4-amino-4,6-dideoxy-N-acetyl-beta-L-altrosamine <=> UDP-2,4-bis(acetamido)-2,4,6-trideoxy-beta-L-altropyranose. Reaction R09842.
4. UDP-2,4-bis(acetamido)-2,4,6-trideoxy-beta-L-altropyranose <=> 2,4-Bis(acetamido)-2,4,6-trideoxy-beta-L-altropyranose. Reaction R09834.
5. 2,4-Bis(acetamido)-2,4,6-trideoxy-beta-L-altropyranose <=> Pseudaminic acid. 2,4-Bis(acetamido)-2,4,6-trideoxy-beta-L-altropyranose + Phosphoenolpyruvate + H2O <=> Pseudaminic acid + Orthophosphate (R09841, EC 2.5.1.97). Catalysed by pseudaminic acid synthase: pseI (WCY03_01040).
6. Pseudaminic acid <=> CMP-pseudaminic acid. Reaction R09843.

[Serine biosynthesis, glycerate-3P => serine (module M00020, partly present)]
1. 3-Phospho-D-glycerate <=> 3-Phosphonooxypyruvate. 3-Phospho-D-glycerate + NAD+ <=> 3-Phosphonooxypyruvate + NADH + H+ (R01513, EC 1.1.1.95). Catalysed by D-3-phosphoglycerate dehydrogenase / 2-oxoglutarate reductase: serA (WCY03_04885).
2. 3-Phosphonooxypyruvate <=> O-Phospho-L-serine. Reaction R04173.
3. O-Phospho-L-serine <=> L-Serine. O-Phospho-L-serine + H2O <=> L-Serine + Orthophosphate (R00582, EC 3.1.3.3). Catalysed by phosphoserine phosphatase: serB (WCY03_08695); phosphoserine phosphatase: WCY03_10740.

[Glycogen degradation, glycogen => glucose-6P (module M00855, partly present)]
1. Starch <=> D-Glucose 1-phosphate. Starch + Orthophosphate <=> Amylose + D-Glucose 1-phosphate (R02111, EC 2.4.1.1). Catalysed by glycogen phosphorylase: glgP (WCY03_04810).
2. D-Glucose 1-phosphate <=> D-Glucose 6-phosphate (R08639, EC 5.4.2.2). Catalysed by phosphoglucomutase: pgm.

[GDP-DDmanHep biosynthesis, sedoheptulose-7P => GDP-DDmanHep (module M01028, partly present)]
1. Sedoheptulose 7-phosphate <=> D-glycero-alpha-D-manno-Heptose 7-phosphate (R09769, EC 5.3.1.28). Catalysed by D-sedoheptulose 7-phosphate isomerase: gmhA.
2. D-glycero-alpha-D-manno-Heptose 7-phosphate <=> D-glycero-alpha-D-manno-Heptose 1,7-bisphosphate. Reaction R09770.
3. D-glycero-alpha-D-manno-Heptose 1,7-bisphosphate <=> D-glycero-alpha-D-manno-Heptose 1-phosphate. D-glycero-alpha-D-manno-Heptose 1,7-bisphosphate + H2O <=> D-glycero-alpha-D-manno-Heptose 1-phosphate + Orthophosphate (R09771, EC 3.1.3.83). Catalysed by D-glycero-D-manno-heptose 1,7-bisphosphate phosphatase: gmhB.
4. D-glycero-alpha-D-manno-Heptose 1-phosphate <=> GDP-D-glycero-alpha-D-manno-heptose. Reaction R09772.

[CDP-Abe biosynthesis, Glc-1P => CDP-Abe (module M01030, partly present)]
1. D-Glucose 1-phosphate <=> CDP-glucose. CTP + D-Glucose 1-phosphate <=> Diphosphate + CDP-glucose (R00956, EC 2.7.7.33). Catalysed by glucose-1-phosphate cytidylyltransferase: rfbF (WCY03_03920).
2. CDP-glucose <=> CDP-4-dehydro-6-deoxy-D-glucose. CDP-glucose <=> CDP-4-dehydro-6-deoxy-D-glucose + H2O (R02426, EC 4.2.1.45). Catalysed by CDP-glucose 4,6-dehydratase: rfbG (WCY03_03925).
3. CDP-4-dehydro-6-deoxy-D-glucose <=> CDP-4-dehydro-3,6-dideoxy-D-glucose. Reaction R03391 or R03392.
4. CDP-4-dehydro-3,6-dideoxy-D-glucose <=> CDP-abequose. Reaction R08711.

[CMP-Leg5Ac7Ac biosynthesis, UDP-BacNAc4NAc => CMP-Leg5Ac7Ac (module M01011, partly present)]
1. UDP-N,N'-diacetylbacillosamine <=> 2,4-Diacetamido-2,4,6-trideoxy-D-mannopyranose. Reaction R10187.
2. 2,4-Diacetamido-2,4,6-trideoxy-D-mannopyranose <=> N,N'-Diacetyllegionaminate. 2,4-Diacetamido-2,4,6-trideoxy-D-mannopyranose + Phosphoenolpyruvate + H2O <=> N,N'-Diacetyllegionaminate + Orthophosphate (R10304, EC 2.5.1.101). Catalysed by N,N'-diacetyllegionaminate synthase: neuB (WCY03_03780).
3. N,N'-Diacetyllegionaminate <=> CMP-N,N'-diacetyllegionaminate. CTP + N,N'-Diacetyllegionaminate <=> CMP-N,N'-diacetyllegionaminate + Diphosphate (R10182, EC 2.7.7.82). Catalysed by CMP-N,N'-diacetyllegionaminic acid synthase: WCY03_03800.

[dTDP-D-Fuc4NAc biosynthesis, Glc-1P => dTDP-D-Fuc4NAc (module M01025, partly present)]
1. D-Glucose 1-phosphate <=> dTDP-glucose. Reaction R02328.
2. dTDP-glucose <=> dTDP-4-oxo-6-deoxy-D-glucose. dTDP-glucose <=> dTDP-4-oxo-6-deoxy-D-glucose + H2O (R06513, EC 4.2.1.46). Catalysed by dTDP-glucose 4,6-dehydratase: rfbB (WCY03_11130).
3. dTDP-4-oxo-6-deoxy-D-glucose <=> dTDP-4-amino-4,6-dideoxy-D-galactose. dTDP-4-amino-4,6-dideoxy-D-galactose + 2-Oxoglutarate <=> dTDP-4-oxo-6-deoxy-D-glucose + L-Glutamate (R04438, EC 2.6.1.59). Catalysed by dTDP-4-amino-4,6-dideoxygalactose transaminase: rffA (WCY03_03830).
4. dTDP-4-amino-4,6-dideoxy-D-galactose <=> dTDP-4-acetamido-4,6-dideoxy-alpha-D-galactose. Reaction R10142.

[Further reactions]
- Acetyl-CoA <=> Malonyl-CoA. ATP + Acetyl-CoA + HCO3- <=> ADP + Orthophosphate + Malonyl-CoA (R00742, EC 6.4.1.2). Catalysed by acetyl-CoA carboxylase carboxyl transferase subunit beta: accD (WCY03_07050); acetyl-CoA carboxylase biotin carboxyl carrier protein: accB (WCY03_00505).
- 2-Oxoglutarate + Acetyl-CoA <=> (R)-2-Hydroxybutane-1,2,4-tricarboxylate. Acetyl-CoA + H2O + 2-Oxoglutarate <=> (R)-2-Hydroxybutane-1,2,4-tricarboxylate + CoA (R00271, EC 2.3.3.14). Catalysed by homocitrate synthase NifV: nifV (WCY03_07915).
- 2-Oxoglutarate <=> L-Glutamate. L-Glutamate + NADP+ + H2O <=> 2-Oxoglutarate + Ammonia + NADPH + H+ (R00248, EC 1.4.1.13, 1.4.1.4). Catalysed by glutamate dehydrogenase (NADP+): gdhA (WCY03_03660); glutamate synthase (NADPH) large chain: gltB (WCY03_07065); glutamate synthase (NADPH) small chain: WCY03_07060.
- D-Erythrose 4-phosphate + Glycerone phosphate <=> Sedoheptulose 1,7-bisphosphate. Sedoheptulose 1,7-bisphosphate <=> Glycerone phosphate + D-Erythrose 4-phosphate (R01829, EC 4.1.2.13). Catalysed by fructose-bisphosphate aldolase, class II: fbaA.
- 6-(Hydroxymethyl)-7,8-dihydropterin <=> 6-Hydroxymethyl-7,8-dihydropterin diphosphate. ATP + 6-(Hydroxymethyl)-7,8-dihydropterin <=> AMP + 6-Hydroxymethyl-7,8-dihydropterin diphosphate (R03503, EC 2.7.6.3). Catalysed by 2-amino-4-hydroxy-6-hydroxymethyldihydropteridine diphosphokinase: folK (WCY03_09270).
- 6-(Hydroxymethyl)-7,8-dihydropterin <=> Dihydropteroate. 6-(Hydroxymethyl)-7,8-dihydropterin + 4-Aminobenzoate <=> Dihydropteroate + H2O (R03066, EC 2.5.1.15). Catalysed by dihydropteroate synthase: folP (WCY03_03510).
- 6-Hydroxymethyl-7,8-dihydropterin diphosphate <=> Dihydropteroate. 6-Hydroxymethyl-7,8-dihydropterin diphosphate + 4-Aminobenzoate <=> Diphosphate + Dihydropteroate (R03067, EC 2.5.1.15). Catalysed by dihydropteroate synthase: folP.
- L-Methionine <=> S-Adenosyl-L-methionine. Orthophosphate + Diphosphate + S-Adenosyl-L-methionine <=> ATP + L-Methionine + H2O (R00177, EC 2.5.1.6). Catalysed by S-adenosylmethionine synthetase: metK (WCY03_09200).
- 5-Methylthio-D-ribose <=> S-Methyl-5-thio-D-ribose 1-phosphate. ATP + 5-Methylthio-D-ribose <=> ADP + S-Methyl-5-thio-D-ribose 1-phosphate (R04143, EC 2.7.1.100). Catalysed by 5-methylthioribose kinase: mtnK (WCY03_08925).
- S-Methyl-5-thio-D-ribose 1-phosphate <=> S-Methyl-5-thio-D-ribulose 1-phosphate (R04420, EC 5.3.1.23). Catalysed by methylthioribose-1-phosphate isomerase: mtnA (WCY03_08930).
- Uroporphyrinogen III <=> Precorrin 2. 2 S-Adenosyl-L-methionine + Uroporphyrinogen III <=> 2 S-Adenosyl-L-homocysteine + Precorrin 2 (R03194, EC 2.1.1.107). Catalysed by uroporphyrin-III C-methyltransferase: cobA (WCY03_00675).
- UDP-3-O-(3-hydroxytetradecanoyl)-N-acetylglucosamine <=> UDP-3-O-(3-hydroxytetradecanoyl)-D-glucosamine. UDP-3-O-(3-hydroxytetradecanoyl)-N-acetylglucosamine + H2O <=> UDP-3-O-(3-hydroxytetradecanoyl)-D-glucosamine + Acetate (R04587, EC 3.5.1.108). Catalysed by UDP-3-O-[3-hydroxymyristoyl] N-acetylglucosamine deacetylase: lpxC (WCY03_09335).
- UDP-3-O-(3-hydroxytetradecanoyl)-D-glucosamine <=> UDP-2,3-bis(3-hydroxytetradecanoyl)glucosamine. UDP-3-O-(3-hydroxytetradecanoyl)-D-glucosamine + (3R)-3-Hydroxytetradecanoyl-[acyl-carrier protein] <=> UDP-2,3-bis(3-hydroxytetradecanoyl)glucosamine + Acyl-carrier protein (R04550, EC 2.3.1.191). Catalysed by UDP-3-O-[3-hydroxymyristoyl] glucosamine N-acyltransferase: lpxD (WCY03_06350), lpxD (WCY03_06355).
- UDP-2,3-bis(3-hydroxytetradecanoyl)glucosamine + Lipid X <=> Lipid A disaccharide. UDP-2,3-bis(3-hydroxytetradecanoyl)glucosamine + Lipid X <=> UDP + Lipid A disaccharide (R04606, EC 2.4.1.182). Catalysed by lipid-A-disaccharide synthase: lpxB (WCY03_07095).
- 2,3,2'3'-Tetrakis(3-hydroxytetradecanoyl)-D-glucosaminyl-1,6-beta-D-glucosamine 1,4'-bisphosphate <=> 3-Deoxy-D-manno-octulosonyl-lipid IV(A). 2,3,2'3'-Tetrakis(3-hydroxytetradecanoyl)-D-glucosaminyl-1,6-beta-D-glucosamine 1,4'-bisphosphate + CMP-3-deoxy-D-manno-octulosonate <=> 3-Deoxy-D-manno-octulosonyl-lipid IV(A) + CMP (R04658, EC 2.4.99.12). Catalysed by 3-deoxy-D-manno-octulosonic-acid transferase: waaA (WCY03_09740).
- 3-Deoxy-D-manno-octulosonyl-lipid IV(A) <=> KDO2-lipid IVA. 3-Deoxy-D-manno-octulosonyl-lipid IV(A) + CMP-3-deoxy-D-manno-octulosonate <=> KDO2-lipid IVA + CMP (R05074, EC 2.4.99.13). Catalysed by 3-deoxy-D-manno-octulosonic-acid transferase: waaA.
- Enoylglutaryl-[acp] methyl ester <=> Glutaryl-[acp] methyl ester. Enoylglutaryl-[acp] methyl ester + NADPH + H+ <=> Glutaryl-[acp] methyl ester + NADP+ (R10118, EC 1.3.1.10). Catalysed by enoyl-[acyl-carrier protein] reductase I: fabI.
- Enoylpimeloyl-[acp] methyl ester <=> Pimeloyl-[acyl-carrier protein] methyl ester. Enoylpimeloyl-[acp] methyl ester + NADPH + H+ <=> Pimeloyl-[acyl-carrier protein] methyl ester + NADP+ (R10122, EC 1.3.1.10). Catalysed by enoyl-[acyl-carrier protein] reductase I: fabI.
- Aminoimidazole ribotide <=> 4-Amino-2-methyl-5-(phosphooxymethyl)pyrimidine. Aminoimidazole ribotide + S-Adenosyl-L-methionine <=> 4-Amino-2-methyl-5-(phosphooxymethyl)pyrimidine + 5'-Deoxyadenosine + L-Methionine + Formate + CO (R03472, EC 4.1.99.17). Catalysed by phosphomethylpyrimidine synthase: thiC (WCY03_03685).
- 4-Hydroxybenzoate + all-trans-Polyprenyl diphosphate <=> 4-Hydroxy-3-polyprenylbenzoate. all-trans-Polyprenyl diphosphate + 4-Hydroxybenzoate <=> 4-Hydroxy-3-polyprenylbenzoate + Diphosphate (R05000, EC 2.5.1.39). Catalysed by 4-hydroxybenzoate polyprenyltransferase: mqnP (WCY03_02030).
- L-Cystathionine <=> L-Homocysteine. L-Cystathionine + H2O <=> L-Homocysteine + Ammonia + Pyruvate (R01286, EC 4.4.1.13). Catalysed by cysteine-S-conjugate beta-lyase: WCY03_03270.
- L-Homocysteine <=> L-Methionine. 5-Methyltetrahydrofolate + L-Homocysteine <=> Tetrahydrofolate + L-Methionine (R00946, EC 2.1.1.13). Catalysed by 5-methyltetrahydrofolate--homocysteine methyltransferase: metH (WCY03_00790).
- Coproporphyrin III <=> Fe-coproporphyrin III. Fe-coproporphyrin III + 2 H+ <=> Coproporphyrin III + Fe2+ (R11329, EC 4.99.1.9). Catalysed by protoporphyrin/coproporphyrin ferrochelatase: hemH.
- (Z)-But-2-ene-1,2,3-tricarboxylate <=> (2S,3R)-3-Hydroxybutane-1,2,3-tricarboxylate. (2S,3R)-3-Hydroxybutane-1,2,3-tricarboxylate <=> (Z)-But-2-ene-1,2,3-tricarboxylate + H2O (R04425, EC 4.2.1.99). Catalysed by aconitate hydratase 2 / 2-methylisocitrate dehydratase: acnB.
- D-Glyceraldehyde 3-phosphate + Pyruvate <=> 1-Deoxy-D-xylulose 5-phosphate. Pyruvate + D-Glyceraldehyde 3-phosphate <=> 1-Deoxy-D-xylulose 5-phosphate + CO2 (R05636, EC 2.2.1.7). Catalysed by 1-deoxy-D-xylulose-5-phosphate synthase: dxs (WCY03_03250).
- 1-Deoxy-D-xylulose 5-phosphate <=> 2-C-Methyl-D-erythritol 4-phosphate. 2-C-Methyl-D-erythritol 4-phosphate + NADP+ <=> 1-Deoxy-D-xylulose 5-phosphate + NADPH + H+ (R05688, EC 1.1.1.267). Catalysed by 1-deoxy-D-xylulose-5-phosphate reductoisomerase: dxr (WCY03_10640).
- 2-C-Methyl-D-erythritol 2,4-cyclodiphosphate <=> 1-Hydroxy-2-methyl-2-butenyl 4-diphosphate. 2-C-Methyl-D-erythritol 2,4-cyclodiphosphate + 2 Reduced ferredoxin <=> 1-Hydroxy-2-methyl-2-butenyl 4-diphosphate + H2O + 2 Oxidized ferredoxin (R08689, EC 1.17.7.1). Catalysed by (E)-4-hydroxy-3-methylbut-2-enyl-diphosphate synthase: ispG (WCY03_02685).
- 2-C-Methyl-D-erythritol 2,4-cyclodiphosphate <=> 1-Hydroxy-2-methyl-2-butenyl 4-diphosphate. 1-Hydroxy-2-methyl-2-butenyl 4-diphosphate + H2O + Oxidized flavodoxin <=> 2-C-Methyl-D-erythritol 2,4-cyclodiphosphate + Reduced flavodoxin (R10859, EC 1.17.7.3). Catalysed by (E)-4-hydroxy-3-methylbut-2-enyl-diphosphate synthase: ispG.
- N-Acetyl-L-glutamate <=> N-Acetyl-L-glutamate 5-phosphate. ATP + N-Acetyl-L-glutamate <=> ADP + N-Acetyl-L-glutamate 5-phosphate (R02649, EC 2.7.2.8). Catalysed by acetylglutamate kinase: argB (WCY03_07205).
- N-Acetyl-L-glutamate 5-phosphate <=> N-Acetyl-L-glutamate 5-semialdehyde. N-Acetyl-L-glutamate 5-semialdehyde + Orthophosphate + NADP+ <=> N-Acetyl-L-glutamate 5-phosphate + NADPH + H+ (R03443, EC 1.2.1.38). Catalysed by N-acetyl-gamma-glutamyl-phosphate reductase: argC (WCY03_03060).
- Indoleglycerol phosphate <=> Indole. Indoleglycerol phosphate <=> Indole + D-Glyceraldehyde 3-phosphate (R02340, EC 4.2.1.20). Catalysed by tryptophan synthase alpha chain: trpA (WCY03_08815).
- Pantetheine 4'-phosphate <=> Dephospho-CoA. ATP + Pantetheine 4'-phosphate <=> Diphosphate + Dephospho-CoA (R03035, EC 2.7.7.3). Catalysed by pantetheine-phosphate adenylyltransferase: coaD (WCY03_06315).
